A KEGG organism pathway
Organism: Selenomonas sp. oral taxon 478 (Prokaryotes > Bacteria > other Bacillota > Selenomonas)
Genes are placed on KEGG's reference pathway by orthology. The organism may not use every step.

Reactions
* Cys-Gly => Glycine + L-Cysteine. Cys-Gly + H2O <=> L-Cysteine + Glycine (R00899, EC 3.4.13.-). Catalysed by dipeptidase D: ADJ74_08020.
* R-S-Cysteinylglycine => S-Substituted L-cysteine + Glycine. R-S-Cysteinylglycine + H2O <=> S-Substituted L-cysteine + Glycine (R04951, EC 3.4.13.-). Catalysed by dipeptidase D: ADJ74_08020.
* NADP+ => NADPH. 6-Phospho-D-gluconate + NADP+ <=> D-Ribulose 5-phosphate + CO2 + NADPH + H+ (R01528, EC 1.1.1.44). Catalysed by 6-phosphogluconate dehydrogenase: ADJ74_07185.
* Putrescine => Spermidine. S-Adenosylmethioninamine + Putrescine <=> 5'-Methylthioadenosine + Spermidine (R01920, EC 2.5.1.16). Catalysed by spermidine synthase: ADJ74_09290.
* Cadaverine => Aminopropylcadaverine. S-Adenosylmethioninamine + Cadaverine <=> 5'-Methylthioadenosine + Aminopropylcadaverine (R08359, EC 2.5.1.16). Catalysed by spermidine synthase: ADJ74_09290.

The pathway described above: Glutathione metabolism - Selenomonas sp. oral taxon 478
KEGG pathway sele00480
Class: Metabolism > Metabolism of other amino acids
